Citric acid cycle in Clostridium clostridioforme 90A8
Subsystem of AGORA2 Clostridium clostridioforme 90A8, a genome-scale metabolic model of Clostridium clostridioforme 90A8, version 2.01. It holds 18 reactions and 19 genes.

1. aconitase (half-reaction A, Citrate hydro-lyase), EC 4.2.1.3
   Citrate ⇌ cis-Aconitate + H2O  (cytosol)
   MetaNetX MNXR443

2. aconitase (half-reaction B, Isocitrate hydro-lyase), EC 4.2.1.3
   cis-Aconitate + H2O ⇌ Isocitrate  (cytosol)
   MetaNetX MNXR30609

3. isocitrate dehydrogenase NAD irreversible
   Isocitrate + NAD+ → 2-Oxoglutarate + CO2 + NADH  (cytosol)

4. 2-oxoglutarate dehydrogenase, EC 1.2.4.2
   2-Oxoglutarate + H+ + Thiamine diphosphate → 3-Carboxy-1-hydroxypropyl-ThPP + CO2  (cytosol)
   Genes: 999408.3.5191_13.peg
   MetaNetX MNXR70375

5. 3-Carboxy-1-hydroxypropyl-ThPP:lipoamide, EC 1.2.4.2
   3-Carboxy-1-hydroxypropyl-ThPP + lipoamide ⇌ S-Succinyldihydrolipoamide + Thiamine diphosphate  (cytosol)
   Genes: 999408.3.5191_13.peg
   MetaNetX MNXR79613

6. Isocitrate Dehydrogenase (NADP), EC 1.1.1.42
   Isocitrate + NADP+ → 2-Oxoglutarate + CO2 + NADPH  (cytosol)
   Genes: 999408.3.5535_7.peg

7. Citrate Lyase, EC 4.1.3.6
   Citrate → Acetate + Oxaloacetate  (cytosol)
   Genes: (HMPREF1090_RS09825 or HMPREF1090_RS09770) or (HMPREF1090_RS09820 or HMPREF1090_RS09775 or HMPREF1090_RS29435 or HMPREF1090_RS29440) or (HMPREF1090_RS09830 or HMPREF1090_RS09765)
   Rhea 10763; KEGG R00362; MetaNetX MNXR96731

8. ITP oxaloacetate carboxy lyase adding ITP phosphoenolpyruvate forming, irreversible
   ITP(3-) + Oxaloacetate → CO2 + IDP(3-) + Phosphoenolpyruvate  (cytosol)
   Genes: WP_002583883.1 or HMPREF1090_RS17225

9. Oxaloacetate synthase, reversible, EC 2.3.3.1, 2.3.3.3, 4.1.3.7
   Citrate + CoA + H+ ⇌ Acetyl-CoA + H2O + Oxaloacetate  (cytosol)
   Genes: 999408.3.2072.peg or 999408.3.3291.peg
   MetaNetX MNXR1298

10. phosphoenolpyruvate carboxykinase, EC 4.1.1.49
   ATP + Oxaloacetate → ADP + CO2 + Phosphoenolpyruvate  (cytosol)
   Genes: 999408.3.917_20.peg

11. succinate dehyrdogenase, EC 1.3.99.1
   FADH2 + Ubiquinone-8 ⇌ FAD + Ubiquinol-8  (cytosol)
   Genes: unknown gene and HMPREF1090_RS14000
   MetaNetX MNXR84240

12. succinyl-CoA:enzyme N6-(dihydrolipoyl)lysine S-succinyltransferase, irreversible
   dihydrolipoamide + Succinyl-CoA → S-Succinyldihydrolipoamide + CoA  (cytosol)
   Genes: 999408.3.5191_13.peg

13. fumarate reductase, EC 1.3.99.1
   2-Demethylmenaquinol 8 + Fumarate → 2-Demethylmenaquinone 8 + Succinate  (cytosol)
   Genes: HMPREF1090_RS14000 or (HMPREF1090_RS14000 and unknown gene)
   MetaNetX MNXR69006

14. succinate dehydrogenase
   FAD + Succinate → FADH2 + Fumarate  (cytosol)
   Genes: unknown gene and HMPREF1090_RS14000 and unknown gene

15. fumarate reductase, EC 1.3.99.1
   Fumarate + Ubiquinol-8 → Ubiquinone-8 + Succinate  (cytosol)

16. succinate dehydrogenase (irreversible), EC 1.3.5.2
   Ubiquinone-8 + Succinate → Fumarate + Ubiquinol-8  (cytosol)
   Genes: 999408.3.5338_27.peg
   MetaNetX MNXR69008

17. Fumarase, EC 4.2.1.2
   Fumarate + H2O ⇌ L-malate  (cytosol)
   Genes: 999408.3.5484.peg or 999408.3.5945_36.peg
   Rhea 12463; KEGG R01082; MetaNetX MNXR99705

18. succinate dehydrogenase (irreversible) (menaquinone8)
   Menaquinone 8 + Succinate → Fumarate + Menaquinol 8  (cytosol)
   Genes: 999408.3.5338_27.peg

Genes: 999408.3.5191_13.peg, HMPREF1090_RS09825, HMPREF1090_RS09770, HMPREF1090_RS09820, HMPREF1090_RS09775, HMPREF1090_RS29435, HMPREF1090_RS29440, HMPREF1090_RS09830, HMPREF1090_RS09765, HMPREF1090_RS14000, 999408.3.5484.peg, 999408.3.5945_36.peg, 999408.3.5535_7.peg, WP_002583883.1, HMPREF1090_RS17225, 999408.3.2072.peg, 999408.3.3291.peg, 999408.3.917_20.peg, 999408.3.5338_27.peg